pyruvate fermentation to ethanol III in an organism or community that the file does not name
Subsystem of BT (cumbof/muODE), a genome-scale metabolic model of an organism or community that the file does not name. It holds 19 reactions and 3 genes.

1. Ethanol:NAD+ oxidoreductase, EC 1.1.1.1
   NAD + Ethanol <=> H+ + NADH + Acetaldehyde  (cytosol)
   Genes: CP092641_1_1662

2. Glycerol:NAD+ oxidoreductase, EC 1.1.1.21
   NAD + Glycerol <=> H+ + NADH + D-Glyceraldehyde  (cytosol)
   Genes: CP092641_1_1662 or CP092641_1_4116 or CP092641_1_533

3. Retinol:NAD+ oxidoreductase, EC 1.1.1.1
   NAD + Retinol <=> H+ + NADH + Retinal  (cytosol)
   Genes: CP092641_1_1662

4. (R)-Mevalonate:NAD+ oxidoreductase, EC 1.1.1.1
   NADH + Mevaldate => NAD + Mevalonic acid  (cytosol)
   Genes: CP092641_1_1662

5. Propane-1,3-diol:NAD+ 1-oxidoreductase, EC 1.1.1.1
   H+ + NADH + Propanal <=> NAD + Optal  (cytosol)
   Genes: CP092641_1_1662

6. Phenylethylalcohol:NAD+ oxidoreductase, EC 1.1.1.1
   NAD + 2-phenylethanol <=> H+ + NADH + alpha-Tolualdehyde  (cytosol)
   Genes: CP092641_1_1662

7. 4-Hydroxyphenylethanol:NAD+ oxidoreductase, EC 1.1.1.1
   NAD + Tyrosol <=> H+ + NADH + 4-Hydroxyphenylacetaldehyde  (cytosol)
   Genes: CP092641_1_1662

8. rxn03282, EC 1.1.1.1
   NAD + 5beta-Cholestane-3alpha,7alpha,26-triol <=> H+ + NADH + 3alpha,7alpha-Dihydroxy-5beta-cholestan-26-al  (cytosol)
   Genes: CP092641_1_1662

9. 3,4-Dihydroxyphenylethyleneglycol:NAD+ oxidoreductase, EC 1.1.1.1
   NAD + 3,4-Dihydroxyphenylethyleneglycol <=> H+ + NADH + 3,4-Dihydroxymandelaldehyde  (cytosol)
   Genes: CP092641_1_1662

10. 3-Methylbutanol:NAD(P) oxidoreductase, EC 1.1.1.1
   NAD + Isoamyl alcohol <=> H+ + NADH + 3-Methylbutanal  (cytosol)
   Genes: CP092641_1_1662

11. 1-hydroxymethylnaphthalene:NAD+ oxidoreductase, EC 1.1.1.1
   NAD + 1-Naphthalenemethanol <=> H+ + NADH + 1-Naphthaldehyde  (cytosol)
   Genes: CP092641_1_1662

12. (2-naphthyl)methanol:NAD+ oxidoreductase, EC 1.1.1.1
   NAD + (2-Naphthyl)methanol <=> H+ + NADH + 2-Naphthaldehyde  (cytosol)
   Genes: CP092641_1_1662

13. Trichloroethanol:NAD+ oxidoreductase, EC 1.1.1.1
   H+ + NADH + Chloral hydrate => H2O + NAD + Trichloroethanol  (cytosol)
   Genes: CP092641_1_1662

14. pyruvate ferredoxin oxidoreductase, EC 1.2.7.1
   CO2 + H+ + Acetyl-CoA + 2 Reducedferredoxin <=> Pyruvate + CoA + 2 Oxidizedferredoxin  (cytosol)

15. alcophosphamide:NAD+ oxidoreductase, EC 1.1.1.1
   H+ + NADH + Aldophosphamide <=> NAD + Alcophosphamide  (cytosol)
   Genes: CP092641_1_1662

16. 2-phenyl-1,3-propanediol monocarbamate:NAD+ oxidoreductase, EC 1.1.1.1
   NAD + 2-Phenyl-1,3-propanediol monocarbamate <=> H+ + NADH + 3-Carbamoyl-2-phenylpropionaldehyde  (cytosol)
   Genes: CP092641_1_1662

17. 4-hydroxy-5-phenyltetrahydro-1,3-oxazin-2-one:NAD+ oxidoreductase, EC 1.1.1.1
   NAD + 4-Hydroxy-5-phenyltetrahydro-1,3-oxazin-2-one <=> H+ + NADH + 5-Phenyl-1,3-oxazinane-2,4-dione  (cytosol)
   Genes: CP092641_1_1662

18. trans-3-Chloro-2-propene-1-ol:NAD+ oxidoreductase, EC 1.1.1.1
   NAD + trans-3-Chloro-2-propene-1-ol <=> H+ + NADH + 3-Chloroallyl aldehyde  (cytosol)
   Genes: CP092641_1_1662

19. cis-3-Chloro-2-propene-1-ol:NAD+ oxidoreductase, EC 1.1.1.1
   NAD + cis-3-Chloro-2-propene-1-ol <=> H+ + NADH + cis-3-Chloroallyl aldehyde  (cytosol)
   Genes: CP092641_1_1662